Cardiolipin Biosynthesis CL(18:2(9Z,12Z)/20:4(5Z,8Z,11Z,14Z)/16:1(9Z)/22:5(4Z,7Z,10Z,13Z,16Z)) (SMP0335516)

Organism: Mus musculus
Category: Metabolite Pathway / Metabolic

Description:
Cardiolipin (CL) is an important component of the inner mitochondrial membrane where it constitutes about 20% of the total lipid composition. It is essential for the optimal function of numerous enzymes that are involved in mitochondrial energy metabolism (Wikipedia). Cardiolipin biosynthesis occurs mainly in the mitochondria, but there also exists an alternative synthesis route for CDP-diacylglycerol that takes place in the endoplasmic reticulum. This second route may supplement this pathway. All membrane-localized enzymes are coloured dark green in the image. First, dihydroxyacetone phosphate (or glycerone phosphate) from glycolysis is used by the cytosolic enzyme glycerol-3-phosphate dehydrogenase [NAD(+)] to synthesize sn-glycerol 3-phosphate. Second, the mitochondrial outer membrane enzyme glycerol-3-phosphate acyltransferase esterifies an acyl-group to the sn-1 position of sn-glycerol 3-phosphate to form 1-acyl-sn-glycerol 3-phosphate (lysophosphatidic acid or LPA). Third, the enzyme 1-acyl-sn-glycerol-3-phosphate acyltransferase converts LPA into phosphatidic acid (PA or 1,2-diacyl-sn-glycerol 3-phosphate) by esterifying an acyl-group to the sn-2 position of the glycerol backbone. PA is then transferred to the inner mitochondrial membrane to continue cardiolipin synthesis. Fourth, magnesium-dependent phosphatidate cytidylyltransferase catalyzes the conversion of PA into CDP-diacylglycerol. Fifth, CDP-diacylglycerol--glycerol-3-phosphate 3-phosphatidyltransferase synthesizes phosphatidylglycerophosphate (PGP). Sixth, phosphatidylglycerophosphatase and protein-tyrosine phosphatase dephosphorylates PGP to form phosphatidylglycerol (PG). Last, cardiolipin synthase catalyzes the synthesis of cardiolipin by transferring a phosphatidyl group from a second CDP-diacylglycerol to PG. It requires a divalent metal cation cofactor.

Proteins:
Glycerol-3-phosphate dehydrogenase [NAD(+)], cytoplasmic (Gpd1, P13707); Glycerol-3-phosphate dehydrogenase [NAD(+)], cytoplasmic (Gpd1, Q5DTS5); 1-Acyl-sn-glycerol-3-phosphate acyltransferase epsilon (Agpat5, Q9D1E8); 1-acyl-sn-glycerol-3-phosphate acyltransferase epsilon (Agpat5, Q8CGN6); Phosphatidate cytidylyltransferase 2 (Cds2, Q99L43); Phosphatidate cytidylyltransferase 2 (Cds2, Q6NSU1); CDP-diacylglycerol--glycerol-3-phosphate 3-phosphatidyltransferase, mitochondrial (Pgs1, Q8BHF7); CDP-diacylglycerol--glycerol-3-phosphate 3-phosphatidyltransferase, mitochondrial (Pgs1, Q8R4R7); Phosphatidylglycerophosphatase and protein-tyrosine phosphatase 1 (Ptpmt1, Q66GT5); Phosphatidylglycerophosphatase and protein-tyrosine phosphatase 1 (Ptpmt1, Q9D622); Glycerol-3-phosphate acyltransferase; Cardiolipin synthase

Genes in the diagram:
Gpam, Crls1

Metabolites:
Arachidonyl-CoA; CDP-DG(16:1(9Z)/22:5(4Z,7Z,10Z,13Z,16Z)); CDP-DG(18:2(9Z,12Z)/20:4(5Z,8Z,11Z,14Z)); Coenzyme A; Cytidine monophosphate; Cytidine triphosphate; Dihydroxyacetone phosphate; Glycerol 3-phosphate; Hydrogen Ion; Linoleoyl-CoA; LysoPA(18:2(9Z,12Z)/0:0); NAD; NADH; PA(18:2(9Z,12Z)/20:4(5Z,8Z,11Z,14Z)); PG(16:0/16:0); PGP(18:2(9Z,12Z)/20:4(5Z,8Z,11Z,14Z)); Phosphate; Pyrophosphate; Water

Reactions among these elements:
1. Dihydroxyacetone phosphate + NADH => Glycerol 3-phosphate + NAD; catalyst: Glycerol-3-phosphate dehydrogenase [NAD(+)], cytoplasmic (Gpd1)
2. Linoleoyl-CoA + Glycerol 3-phosphate => Coenzyme A + LysoPA(18:2(9Z,12Z)/0:0); catalyst: Glycerol-3-phosphate acyltransferase (Gpam), glycerol-3-phosphate acyltransferase
3. LysoPA(18:2(9Z,12Z)/0:0) + Arachidonyl-CoA => PA(18:2(9Z,12Z)/20:4(5Z,8Z,11Z,14Z)) + Coenzyme A; catalyst: 1-Acyl-sn-glycerol-3-phosphate acyltransferase epsilon (Agpat5)
4. Cytidine triphosphate + PA(18:2(9Z,12Z)/20:4(5Z,8Z,11Z,14Z)) => Pyrophosphate + CDP-DG(18:2(9Z,12Z)/20:4(5Z,8Z,11Z,14Z)); catalyst: Phosphatidate cytidylyltransferase 2 (Cds2)
5. CDP-DG(18:2(9Z,12Z)/20:4(5Z,8Z,11Z,14Z)) + Glycerol 3-phosphate => PGP(18:2(9Z,12Z)/20:4(5Z,8Z,11Z,14Z)) + Cytidine monophosphate; catalyst: CDP-diacylglycerol--glycerol-3-phosphate 3-phosphatidyltransferase, mitochondrial (Pgs1)

References:
PMID 3027100, PMID 3755721, PMID 3015943, PMID 1721057, PMID 16682971, PMID 16141072